pentose phosphate pathway (non-oxidative branch) II in an organism or community that the file does not name
Subsystem of Andres (Talon-Jost/SynCom), a genome-scale metabolic model of an organism or community that the file does not name. It holds 17 reactions and 4 genes.

1. D-fructose-1,6-bisphosphate D-glyceraldehyde-3-phosphate-lyase (glycerone-phosphate-forming) (rxn00786_c0), EC 4.1.2.13, 4.1.2.7
   D-fructose-1,6-bisphosphate <-> Glycerone-phosphate + Glyceraldehyde3-phosphate  (cytosol)
   Genes: gnl_DSMZ_unitig_0_quiver_consensus_6549105_6548059

2. Sedoheptulose 1,7-bisphosphate D-glyceraldehyde-3-phosphate-lyase (rxn01334_c0), EC 4.1.2.13, 4.1.2.7
   Sedoheptulose 1,7-bisphosphate <-> Glycerone-phosphate + D-Erythrose4-phosphate  (cytosol)
   Genes: gnl_DSMZ_unitig_0_quiver_consensus_6549105_6548059

3. D-Fructose 1-phosphate D-glyceraldehyde-3-phosphate-lyase (rxn01870_c0), EC 4.1.2.13, 4.1.2.7
   D-fructose-1-phosphate <-> Glycerone-phosphate + D-Glyceraldehyde  (cytosol)
   Genes: gnl_DSMZ_unitig_0_quiver_consensus_6549105_6548059

4. beta-D-fructose-1,6-bisphosphate D-glyceraldehyde-3-phosphate-lyase (glycerone-phosphate-forming) (rxn15116_c0), EC 4.1.2.13, 4.1.2.7
   1,6-di-O-phosphonato-beta-D-fructofuranose <-> Glycerone-phosphate + Glyceraldehyde3-phosphate  (cytosol)
   Genes: gnl_DSMZ_unitig_0_quiver_consensus_6549105_6548059

5. D-Fructose 6-phosphate:D-glyceraldehyde-3-phosphate glycolaldehyde transferase (rxn00785_c0), EC 2.2.1.1
   D-fructose-6-phosphate + Glyceraldehyde3-phosphate <-> D-Xylulose5-phosphate + D-Erythrose4-phosphate  (cytosol)
   Genes: gnl_DSMZ_unitig_0_quiver_consensus_6554362_6552404

6. D-Ribulose-5-phosphate 3-epimerase (rxn01116_c0), EC 5.1.3.1
   D-Ribulose5-phosphate <-> D-Xylulose5-phosphate  (cytosol)
   Genes: gnl_DSMZ_unitig_0_quiver_consensus_6372109_6371453

7. Sedoheptulose-7-phosphate:D-glyceraldehyde-3-phosphate glycolaldehyde transferase (rxn01200_c0), EC 2.2.1.1
   Glyceraldehyde3-phosphate + Sedoheptulose7-phosphate <-> ribose-5-phosphate + D-Xylulose5-phosphate  (cytosol)
   Genes: gnl_DSMZ_unitig_0_quiver_consensus_6554362_6552404

8. D-ribose-5-phosphate aldose-ketose-isomerase (rxn00777_c0), EC 5.3.1.6
   ribose-5-phosphate <-> D-Ribulose5-phosphate  (cytosol)
   Genes: gnl_DSMZ_unitig_0_quiver_consensus_6675029_6675691

9. D-ribose-5-phosphate aldose-ketose-isomerase (rxn15114_c0), EC 5.3.1.6
   alpha-D-Ribose 5-phosphate <-> D-Ribulose5-phosphate  (cytosol)
   Genes: gnl_DSMZ_unitig_0_quiver_consensus_6675029_6675691

10. sedoheptulose-7-phosphate:D-glyceraldehyde-3-phosphate glycolaldehydetransferase (rxn04443_c0), EC 2.2.1.1
   ribose-5-phosphate + Aminofructose 6-phosphate <-> Sedoheptulose7-phosphate + Iminoerythrose 4-phosphate  (cytosol)
   Genes: gnl_DSMZ_unitig_0_quiver_consensus_6554362_6552404

11. D-Sedoheptulose-7-phosphate:thiamin diphosphate glycolaldehydetransferase (rxn04678_c0), EC 2.2.1.1
   TPP + Sedoheptulose7-phosphate <-> ribose-5-phosphate + 2-(1,2-Dihydroxyethyl)-TPP  (cytosol)
   Genes: gnl_DSMZ_unitig_0_quiver_consensus_6554362_6552404

12. D-xylulose-5-phosphate:thiamin diphosphate glycolaldehydetransferase (rxn04676_c0), EC 2.2.1.1
   TPP + D-Xylulose5-phosphate <-> Glyceraldehyde3-phosphate + 2-(1,2-Dihydroxyethyl)-TPP  (cytosol)
   Genes: gnl_DSMZ_unitig_0_quiver_consensus_6554362_6552404

13. Sedoheptulose-7-phosphate:D-glyceraldehyde-3-phosphate glycolaldehyde transferase (rxn15228_c0), EC 2.2.1.1
   Glyceraldehyde3-phosphate + Sedoheptulose7-phosphate <-> D-Xylulose5-phosphate + alpha-D-Ribose 5-phosphate  (cytosol)
   Genes: gnl_DSMZ_unitig_0_quiver_consensus_6554362_6552404

14. beta-D-Fructose 6-phosphate:D-glyceraldehyde-3-phosphate glycolaldehyde transferase (rxn15271_c0), EC 2.2.1.1
   Glyceraldehyde3-phosphate + 6-O-phosphonato-beta-D-fructofuranose <-> D-Xylulose5-phosphate + D-Erythrose4-phosphate  (cytosol)
   Genes: gnl_DSMZ_unitig_0_quiver_consensus_6554362_6552404

15. sedoheptulose-7-phosphate:D-glyceraldehyde-3-phosphate glycolaldehydetransferase (rxn15630_c0), EC 2.2.1.1
   Aminofructose 6-phosphate + alpha-D-Ribose 5-phosphate <-> Sedoheptulose7-phosphate + Iminoerythrose 4-phosphate  (cytosol)
   Genes: gnl_DSMZ_unitig_0_quiver_consensus_6554362_6552404

16. D-Sedoheptulose-7-phosphate:thiamin diphosphate glycolaldehydetransferase (rxn15640_c0), EC 2.2.1.1
   TPP + Sedoheptulose7-phosphate <-> 2-(1,2-Dihydroxyethyl)-TPP + alpha-D-Ribose 5-phosphate  (cytosol)
   Genes: gnl_DSMZ_unitig_0_quiver_consensus_6554362_6552404

17. Ribulose Phosphate 3 Epimerase (rxn33862_c0), EC 5.1.3.1
   L-ribulose-5-phosphate <-> L-Xylulose 5-phosphate  (cytosol)
   Genes: gnl_DSMZ_unitig_0_quiver_consensus_6372109_6371453

Genes: gnl_DSMZ_unitig_0_quiver_consensus_6675029_6675691, gnl_DSMZ_unitig_0_quiver_consensus_6554362_6552404, gnl_DSMZ_unitig_0_quiver_consensus_6549105_6548059, gnl_DSMZ_unitig_0_quiver_consensus_6372109_6371453